Fructose and mannose metabolism in Rhodococcus rhodochrous ATCC 21198
Subsystem of AGORA 1.03 Rhodococcus rhodochrous ATCC 21198, a genome-scale metabolic model of Rhodococcus rhodochrous ATCC 21198. It holds 15 reactions and 21 genes.

- ATP + L-fucose => ADP + L-Fucose 1-phosphate + H+ in the cytosol. Fucokinase (EC 2.7.1.52), encoded by g.214743.CDS.6013 or g.214743.CDS.1600 or g.214743.CDS.4875.
- GDP-4-dehydro-6-deoxy-alpha-D-mannose(2-) + H+ + NADPH => GDP-L-fucose(2-) + NADP+ in the cytosol. GDP-L-Fucose Synthase (EC 1.1.1.271), encoded by g.214743.CDS.2335.
- ATP + D-Mannose => ADP + H+ + D-Mannose 6-phosphate in the cytosol. Hexokinase (D-Mannose:ATP) (EC 2.7.1.1, 2.7.1.7), no gene assigned.
- D-Mannose 6-phosphate <=> D-Fructose 6-phosphate in the cytosol. Mannose-6-Phosphate Isomerase (EC 5.3.1.8), encoded by g.214743.CDS.789 or g.214743.CDS.5786 or g.214743.CDS.5359.
- D-Fructose 6-phosphate + phosphate => Acetyl phosphate + D-Erythrose 4-phosphate + H2O in the cytosol. D-Fructose-6-phosphate D-erythrose-4-phosphate-lyase, encoded by g.214743.CDS.301.
- D-Mannitol 1-phosphate + NAD+ <=> D-Fructose 6-phosphate + H+ + NADH in the cytosol. mannitol-1-phosphate 5-dehydrogenase (EC 1.1.1.17), no gene assigned.
- D-Mannose 1-phosphate <=> D-Mannose 6-phosphate in the cytosol. Phosphomannomutase (EC 5.4.2.8), encoded by g.214743.CDS.5727 or g.214743.CDS.4277.
- D-Mannitol + NAD+ <=> D-Fructose + H+ + NADH in the cytosol. D-mannitol dehydrogenase, encoded by g.214743.CDS.2457.
- ATP + D-Fructose => ADP + D-Fructose 6-phosphate + H+ in the cytosol. Hexokinase (D-Fructose:ATP) (EC 2.7.1.1, 2.7.1.4), encoded by g.214743.CDS.2530.
- ATP + D-Fructose => ADP + D-Fructose 1-phosphate + H+ in the cytosol. Ketohexokinase (EC 2.7.1.3), encoded by g.214743.CDS.4809 or g.214743.CDS.3876.
- D-Fructose 1-phosphate <=> Dihydroxyacetone phosphate + D-Glyceraldehyde in the cytosol. D-Fructose 1-Phosphate D-Glyceraldehyde-3-Phosphate-Lyase (EC 4.1.2.13), encoded by g.214743.CDS.845.
- L-Rhamnulose 1-phosphate <=> Dihydroxyacetone phosphate + (S)-lactaldehyde in the cytosol. Rhamnulose-1-phosphate aldolase (EC 4.1.2.19), encoded by g.214743.CDS.301.
- ATP + D-Glyceraldehyde => ADP + Glyceraldehyde 3-phosphate + H+ in the cytosol. Triokinase (EC 2.7.1.28), encoded by g.214743.CDS.1145 or g.214743.CDS.2784.
- D-glucose <=> D-Fructose in the cytosol. xylose isomerase (EC 5.3.1.5), encoded by g.214743.CDS.4792 or g.214743.CDS.1739.
- NAD+ + D-glucitol => D-Fructose + H+ + NADH in the cytosol. D-Sorbitol Dehydrogenase (D-Fructose Producing) (EC 1.1.1.14, 1.1.1.15), encoded by g.214743.CDS.2309 or g.214743.CDS.5328.

Genes: g.214743.CDS.301, g.214743.CDS.845, g.214743.CDS.6013, g.214743.CDS.1600, g.214743.CDS.4875, g.214743.CDS.2335, g.214743.CDS.2530, g.214743.CDS.4809, g.214743.CDS.3876, g.214743.CDS.789, g.214743.CDS.5786, g.214743.CDS.5359, g.214743.CDS.2457, g.214743.CDS.5727, g.214743.CDS.4277, g.214743.CDS.2309, g.214743.CDS.5328, g.214743.CDS.1145, g.214743.CDS.2784, g.214743.CDS.4792, g.214743.CDS.1739